One carbon pool by folate in Listeria monocytogenes serotype 1/2a str. 10-4754
Subsystem of 1196167.3 (emmamglass/PATHGENN), a genome-scale metabolic model of Listeria monocytogenes serotype 1/2a str. 10-4754. It holds 15 reactions and 14 genes.
The model file names no subsystems; reactions are grouped by the subsystem or pathway that their identifiers have in BiGG, VMH, KEGG or MetaCyc, so a group may be only a fragment of its pathway.
Gene identifiers with a prefix, such as lki:LKI_09915, appear to be sequence matches in KEGG and can belong to other species.

1. 5-Formyltetrahydrofolate Cyclo-Ligase, EC 6.3.3.2
   5-Formyltetrahydrofolate + ATP => 5-10-Methenyltetrahydrofolate + ADP + Phosphate  (cytosol)
   Genes: lki:LKI_09915 or lmo:lmo1336 or rum:CK1_06990

2. N2-Formyl-N1-(5-phospho-D-ribosyl)glycinamide formyltransferase, EC 2.1.2.2
   N-Formyl-GAR + 2 H+ + Tetrahydrofolate <=> GAR + H2O + 5-10-Methenyltetrahydrofolate  (cytosol)
   Genes: lmo:lmo1766

3. Methenyltetrahydrofolate Cyclohydrolase, EC 3.5.4.9
   H+ + 10-Formyltetrahydrofolate <=> H2O + 5-10-Methenyltetrahydrofolate  (cytosol)
   Genes: lmo:lmo1360 or pbk:Back11_04660

4. Methylenetetrahydrofolate Dehydrogenase (Nadp+), EC 1.5.1.5
   NADPH + 5-10-Methenyltetrahydrofolate <=> NADP + 5-10-Methylenetetrahydrofolate  (cytosol)
   Genes: lmo:lmo1360 or pbk:Back11_04660

5. 5-Methyltetrahydrofolate:Nad+ Oxidoreductase, EC 1.5.1.20
   NADH + H+ + 5-10-Methylenetetrahydrofolate <=> NAD + 5-Methyltetrahydrofolate  (cytosol)
   Genes: bbar:RHAL1_02630

6. 5,10-methylenetetrahydrofolate reductase (FADH)-(NADP), EC 1.5.1.20
   NADPH + H+ + 5-10-Methylenetetrahydrofolate <=> NADP + 5-Methyltetrahydrofolate  (cytosol)
   Genes: bbar:RHAL1_02630

7. RXN-6321, EC 2.1.2.10
   H+ + 5-Formyltetrahydrofolate => H2O + 5-10-Methenyltetrahydrofolate  (cytosol)
   Genes: lmh:LMHCC_1223

8. 10-Formyltetrahydrofolate:L-methionyl-tRNA N-formyltransferase, EC 2.1.2.9
   L-Methionyl-tRNA + 10-Formyltetrahydrofolate <=> N-Formylmethionyl-tRNA + H+ + Tetrahydrofolate  (cytosol)
   Genes: lmn:LM5578_2025 or eat:EAT1b_2867

9. 5,6,7,8-Tetrahydrofolate:Nadp+ Oxidoreductase, EC 1.5.1.3
   Folate + 2 NADPH + 2 H+ <=> 2 NADP + Tetrahydrofolate  (cytosol)
   Genes: lmo:lmo1873 or tpt:Tpet_1150

10. 5,6,7,8-tetrahydrofolate:NADP+ oxidoreductase, EC 1.5.1.3
   NADP + Tetrahydrofolate <=> NADPH + H+ + Dihydrofolate  (cytosol)
   Genes: lmo:lmo1873 or tpt:Tpet_1150

11. Dihydrofolate:NAD+ oxidoreductase, EC 1.5.1.3
   NAD + Dihydrofolate <=> NADH + H+ + Folate  (cytosol)
   Genes: lmo:lmo1873 or tpt:Tpet_1150

12. 5,6,7,8-Tetrahydrofolate:NAD+ oxidoreductase, EC 1.5.1.3
   2 NAD + Tetrahydrofolate <=> 2 NADH + 2 H+ + Folate  (cytosol)
   Genes: lmo:lmo1873 or tpt:Tpet_1150

13. Dihydrofolate:NADP+ oxidoreductase, EC 1.5.1.3
   NADP + Dihydrofolate <=> NADPH + H+ + Folate  (cytosol)
   Genes: lmo:lmo1873 or tpt:Tpet_1150

14. 5,6,7,8-Tetrahydrofolate:NAD+ oxidoreductase, EC 1.5.1.3
   NADH + H+ + Dihydrofolate <=> NAD + Tetrahydrofolate  (cytosol)
   Genes: lmo:lmo1873 or tpt:Tpet_1150

15. Formate--Tetrahydrofolate Ligase, EC 6.3.4.3
   ATP + Formate + Tetrahydrofolate <=> ADP + Phosphate + 10-Formyltetrahydrofolate  (cytosol)
   Genes: asac:ATHSA_0965 or lmn:LM5578_2078